Fatty acid oxidation in Clostridium bolteae 90B7
Subsystem of AGORA2 Clostridium bolteae 90B7, a genome-scale metabolic model of Clostridium bolteae 90B7, version 2.01. It holds 13 reactions and 21 genes.

1. acetyl-CoA C-acyltransferase (butanoyl-CoA) (r), EC 2.3.1.16
   Acetyl-CoA + Butanoyl-CoA <=> 3-Oxohexanoyl-CoA + CoA  (cytosol)
   Genes: (HMPREF1096_RS04640 or WP_002565501.1 or HMPREF1096_RS06115 or HMPREF1096_RS10975 or WP_002565200.1) or (HMPREF1096_RS10975 or HMPREF1096_RS06115 or HMPREF1096_RS04640)

2. acetyl-CoA C-acyltransferase (hexanoyl-CoA) (r), EC 2.3.1.16
   Acetyl-CoA + Hexanoyl-CoA (n-C6:0CoA) <=> 3-Oxooctanoyl-CoA + CoA  (cytosol)
   Genes: WP_002565200.1 or HMPREF1096_RS10975 or HMPREF1096_RS06115 or HMPREF1096_RS04640 or WP_002565501.1

3. acetyl-CoA C-acyltransferase (octanoyl-CoA) (r), EC 2.3.1.16
   Acetyl-CoA + Octanoyl-CoA (n-C8:0CoA) <=> 3-Oxodecanoyl-CoA + CoA  (cytosol)
   Genes: HMPREF1096_RS10975 or WP_002565200.1 or HMPREF1096_RS04640 or WP_002565501.1 or HMPREF1096_RS06115

4. acetyl-CoA C-acyltransferase (decanoyl-CoA) (r), EC 2.3.1.16
   Acetyl-CoA + Decanoyl-CoA (n-C10:0CoA) <=> 3-Oxododecanoyl-CoA + CoA  (cytosol)
   Genes: HMPREF1096_RS06115 or HMPREF1096_RS04640 or WP_002565501.1 or WP_002565200.1 or HMPREF1096_RS10975

5. acetyl-CoA C-acyltransferase (dodecanoyl-CoA) (r), EC 2.3.1.16
   Acetyl-CoA + Dodecanoyl-CoA (n-C12:0CoA) <=> 3-Oxotetradecanoyl-CoA + CoA  (cytosol)
   Genes: HMPREF1096_RS06115 or HMPREF1096_RS04640 or WP_002565501.1 or WP_002565200.1 or HMPREF1096_RS10975

6. acetyl-CoA C-acyltransferase (tetradecanoyl-CoA) (r), EC 2.3.1.16
   Acetyl-CoA + Tetradecanoyl-CoA (n-C14:0CoA) <=> 3-oxopalmitoyl-CoA(4-) + CoA  (cytosol)
   Genes: HMPREF1096_RS10975 or WP_002565200.1 or WP_002565501.1 or HMPREF1096_RS04640 or HMPREF1096_RS06115

7. O-Acylcarnitine acylhydrolase
   H2O + O-Acylcarnitine <=> R total + L-Carnitine + H+  (cytosol)
   Genes: WP_002569000.1 or HMPREF1096_RS21125 or HMPREF1096_RS23895 or HMPREF1096_RS19860 or HMPREF1096_RS07725

8. Acetyl Coenzyme A Acp Transacylase, EC 2.3.1.38
   acyl carrier protein + Acetyl-CoA <=> Acetyl-ACP + CoA  (cytosol)
   Genes: HMPREF1096_RS07660 and HMPREF1096_RS07635

9. (3S)-3-Hydroxyacyl-CoA:NAD+ oxidoreductase
   (S)-3-Hydroxyacyl-CoA + NAD+ <=> 3-Oxoacyl-CoA + H+ + NADH  (cytosol)
   Genes: HMPREF1096_RS22885

10. (S)-3-Hydroxybutanoyl-CoA:NADP+ oxidoreductase
   3-Hydroxybutanoyl-CoA + NADP+ <=> Acetoacetyl-CoA + 2 H+ + NADPH  (cytosol)
   Genes: HMPREF1096_RS22885 or HMPREF1096_RS07730

11. Malonyl Coenzyme A-Acp Transacylase, EC 2.3.1.85
   acyl carrier protein + Malonyl-CoA <=> CoA + Malonyl-[acyl-carrier protein]  (cytosol)
   Genes: WP_002565798.1 or HMPREF1096_RS07650

12. Palmitoyl-CoA:retinol O-acyltransferase
   O2 + Palmitoyl-CoA (n-C16:0CoA) + All-trans-Retinol => Retinyl Palmitate + CoA + H2O  (cytosol)
   Genes: HMPREF1096_RS00215 or WP_002564327.1

13. (5-Glutamyl)-Peptide:Amino-Acid 5-Glutamyltransferase Arachidonic Acid Metabolism, EC 3.4.19.14
   H2O + leukotriene C4(2-) <=> L-glutamate + Leukotriene D4  (cytosol)
   Genes: WP_002568584.1 or WP_002565760.1 or WP_002564833.1